# De Novo Triacylglycerol Biosynthesis TG(20:0/12:0/i-15:0) (SMP0109093, PW110136)

Organism: Bos taurus
Category: Metabolic
Propagated by homology from PW034527

## Description
A triglyceride (TG, triacylglycerol, TAG, or triacylglyceride) is an ester derived from glycerol and three fatty acids. Triglycerides are the main constituents of body fat in humans and other animals, as well as vegetable fat. They are also present in the blood to enable the bidirectional transference of adipose fat and blood glucose from the liver, and are a major component of human skin oils (Wikipedia). De novo biosynthesis of triglycerides is also known as the phosphatidic acid pathway, and it is mainly associated with the liver and adipose tissue. All membrane-localized enzymes are coloured dark green in the image. First, dihydroxyacetone phosphate (or glycerone phosphate) from glycolysis is used by the cytosolic enzyme glycerol-3-phosphate dehydrogenase [NAD(+)] to synthesize sn-glycerol 3-phosphate. Second, the mitochondrial outer membrane enzyme glycerol-3-phosphate acyltransferase esterifies an acyl-group to the sn-1 position of sn-glycerol 3-phosphate to form 1-acyl-sn-glycerol 3-phosphate (lysophosphatidic acid or LPA). The next three steps are localized to the endoplasmic reticulum membrane. The enzyme 1-acyl-sn-glycerol-3-phosphate acyltransferase converts LPA into phosphatidic acid (1,2-diacyl-sn-glycerol 3-phosphate) by esterifying an acyl-group to the sn-2 position of the glycerol backbone. Next, magnesium-dependent phosphatidate phosphatase catalyzes the conversion of phosphatidic acid into diacylglycerol. Last, the enzyme diacylglycerol O-acyltransferase synthesizes triacylglycerol from diacylglycerol and a fatty acyl-CoA.

## Reactions and transport
1. NADH + Dihydroxyacetone phosphate + Hydrogen Ion => NAD + Glycerol 3-phosphate; catalyst: Glycerol-3-phosphate dehydrogenase [NAD(+)], cytoplasmic (GPD1)
2. Eicosanoyl-CoA + Glycerol 3-phosphate => Coenzyme A + LPA(20:0/0:0); catalyst: Dihydroxyacetone phosphate acyltransferase (GNPAT)
3. Transport: LPA(20:0/0:0) [Mitochondrial Outer Membrane] => LPA(20:0/0:0) [Endoplasmic Reticulum Membrane]
4. LPA(20:0/0:0) + Lauroyl-CoA => Coenzyme A + PA(20:0/12:0); catalyst: 1-acyl-sn-glycerol-3-phosphate acyltransferase alpha (AGPAT1)
5. Water + PA(20:0/12:0) => DG(20:0/12:0/0:0) + Phosphate; catalyst: Lipin 1 (LPIN1)
6. DG(20:0/12:0/0:0) + Isopentadecanoyl-CoA => Coenzyme A + TG(20:0/12:0/i-15:0); catalyst: Diacylglycerol O-acyltransferase 1 (DGAT1)

## Linked pathways
Glycolysis via Dihydroxyacetone phosphate

## Proteins
Glycerol-3-phosphate dehydrogenase [NAD(+)], cytoplasmic (GPD1, Q5EA88); Dihydroxyacetone phosphate acyltransferase (GNPAT, A4IF87); Lipin 1 (LPIN1, E1BPE8); Diacylglycerol O-acyltransferase 1 (DGAT1, Q8MK44); 1-acyl-sn-glycerol-3-phosphate acyltransferase alpha (AGPAT1, Q95JH2)

## Metabolites
Coenzyme A; DG(20:0/12:0/0:0); Dihydroxyacetone phosphate; Eicosanoyl-CoA; Glycerol 3-phosphate; Hydrogen Ion; Isopentadecanoyl-CoA; LPA(20:0/0:0); Lauroyl-CoA; NAD; NADH; PA(20:0/12:0); Phosphate; TG(20:0/12:0/i-15:0); Water

## References
PMID 8944226